Homologous recombination - Acinetobacter baumannii TCDC-AB0715
KEGG pathway abd03440
Organism: Acinetobacter baumannii TCDC-AB0715 (Prokaryotes > Bacteria > other Gammaproteobacteria > Acinetobacter)
Genes are placed on KEGG's reference pathway by orthology. The organism may not use every step.
Class: Genetic Information Processing > Replication and repair

Homologous recombination (HR) is essential for the accurate repair of DNA double-strand breaks (DSBs), potentially lethal lesions. HR takes place in the late S-G2 phase of the cell cycle and involves the generation of a single-stranded region of DNA, followed by strand invasion, formation of a Holliday junction, DNA synthesis using the intact strand as a template, branch migration and resolution. It is investigated that RecA/Rad51 family proteins play a central role. The breast cancer susceptibility protein Brca2 and the RecQ helicase BLM (Bloom syndrome mutated) are tumor suppressors that maintain genome integrity, at least in part, through HR.

## Genes
* recJ (ABTW07_3723): single-stranded DNA-specific exonuclease [K07462; EC 3.1.-.-]
* ssb (ABTW07_3691): ssDNA-binding protein controls activity of RecBCD nuclease [K03111]
* recF (ABTW07_0010): recombination protein F [K03629]
* ABTW07_2967: recombinational DNA repair protein (RecF pathway) [K03584]
* recR (ABTW07_1932): recombination protein RecR [K06187]
* recA (ABTW07_2291): recombinase A [K03553]
* ABTW07_0645: DNA polymerase I [K02335; EC 2.7.7.7]
* ABTW07_3001: Holliday junction DNA helicase RuvA [K03550]
* ruvB (ABTW07_3002): Holliday junction DNA helicase RuvB [K03551; EC 5.6.2.4]
* ruvC (ABTW07_1746): Holliday junction resolvase [K01159; EC 3.1.21.10]
* ruvC (ABTW07_1234): Holliday junction resolvase [K01159; EC 3.1.21.10]
* ABTW07_3506: ATP-dependent DNA helicase RecG [K03655; EC 5.6.2.4]
* ABTW07_0399: ATP-dependent exoDNAse (exonuclease V) beta subunit [K03582; EC 3.1.11.5]
* ABTW07_0398: exonuclease V gamma subunit [K03583; EC 3.1.11.5]
* ABTW07_0400: exonuclease V subunit alpha [K03581; EC 3.1.11.5]
* ABTW07_1664: DNA polymerase III, alpha subunit [K02337; EC 2.7.7.7]
* dnaN (ABTW07_0011): DNA polymerase sliding clamp subunit [K02338; EC 2.7.7.7]
* ABTW07_2448: DNA polymerase III, gamma/tau subunit [K02343; EC 2.7.7.7]
* holA (ABTW07_0576): DNA polymerase III, delta subunit [K02340; EC 2.7.7.7]
* ABTW07_1822: ATPase [K02341; EC 2.7.7.7]
* ABTW07_1265: DNA polymerase III, epsilon subunit [K14159; EC 3.1.26.4, 2.7.7.7]
* ABTW07_0281: DNA polymerase III, chi subunit [K02339; EC 2.7.7.7]
* priA (ABTW07_0410): primosomal protein N [K04066; EC 5.6.2.4]
